# Degradation of aromatic compounds - Arthrobacter sp. 7749
KEGG pathway artq01220
Organism: Arthrobacter sp. 7749 (Prokaryotes > Bacteria > Actinomycetota > Arthrobacter)
Genes are placed on KEGG's reference pathway by orthology. The organism may not use every step.
Class: Pathway map

Catechol meta-cleavage, catechol => acetyl-CoA / 4-methylcatechol => propanoyl-CoA (module M00569, complete in this genome)
1. Catechol => 2-Hydroxymuconate semialdehyde. Catechol + Oxygen <=> 2-Hydroxymuconate semialdehyde (R00816, EC 1.13.11.2). Catalysed by catechol 2,3-dioxygenase: CGQ24_02725, CGQ24_11530.
2. 2-Hydroxymuconate semialdehyde => 2-Hydroxymuconate. Reaction R02762. No gene is listed for this step.
3. 2-Hydroxymuconate <=> gamma-Oxalocrotonate (R03966, EC 5.3.2.6). Catalysed by 4-oxalocrotonate tautomerase: CGQ24_18100.
4. gamma-Oxalocrotonate => 2-Hydroxy-2,4-pentadienoate. Reaction R02602. No gene is listed for this step.
- Alternative to steps 2-4: 2-Hydroxymuconate semialdehyde => 2-Hydroxy-2,4-pentadienoate. 2-Hydroxy-2,4-pentadienoate + Formate <=> 2-Hydroxymuconate semialdehyde + H2O (R02604, EC 3.7.1.9). Catalysed by 2-hydroxymuconate-semialdehyde hydrolase: CGQ24_03875.
5. 2-Hydroxy-2,4-pentadienoate => 4-Hydroxy-2-oxopentanoate. 2-Hydroxy-2,4-pentadienoate + H2O <=> 4-Hydroxy-2-oxopentanoate (R02601, EC 4.2.1.80). Catalysed by 2-keto-4-pentenoate hydratase: CGQ24_01980, CGQ24_03845.
6. 4-Hydroxy-2-oxopentanoate => Pyruvate + Acetaldehyde. Acetaldehyde + Pyruvate <=> 4-Hydroxy-2-oxopentanoate (R00750, EC 4.1.3.39). Catalysed by 4-hydroxy 2-oxovalerate aldolase: dmpG (CGQ24_03835).
7. Acetaldehyde => Acetyl-CoA. Acetaldehyde + CoA + NAD+ <=> Acetyl-CoA + NADH + H+ (R00228, EC 1.2.1.10). Catalysed by acetaldehyde dehydrogenase: CGQ24_03840.
8. New starting compound: 4-Methylcatechol => 2-Hydroxy-5-methyl-cis,cis-muconic semialdehyde. 4-Methylcatechol + Oxygen <=> 2-Hydroxy-5-methyl-cis,cis-muconic semialdehyde (R05295, EC 1.13.11.2). Catalysed by catechol 2,3-dioxygenase: CGQ24_02725, CGQ24_11530.
9. 2-Hydroxy-5-methyl-cis,cis-muconic semialdehyde => 2-Hydroxy-5-methyl-cis,cis-muconate. Reaction R05353. No gene is listed for this step.
10. 2-Hydroxy-5-methyl-cis,cis-muconate <=> 2-Oxo-5-methyl-cis-muconate (R05389, EC 5.3.2.6). Catalysed by 4-oxalocrotonate tautomerase: CGQ24_18100.
11. 2-Oxo-5-methyl-cis-muconate => 2-Hydroxy-cis-hex-2,4-dienoate. Reaction R05374. No gene is listed for this step.
- Alternative to steps 9-11: 2-Hydroxy-5-methyl-cis,cis-muconic semialdehyde => 2-Hydroxy-cis-hex-2,4-dienoate. 2-Hydroxy-5-methyl-cis,cis-muconic semialdehyde + H2O <=> Formate + 2-Hydroxy-cis-hex-2,4-dienoate (R05865, EC 3.7.1.9). Catalysed by 2-hydroxymuconate-semialdehyde hydrolase: CGQ24_03875.
12. 2-Hydroxy-cis-hex-2,4-dienoate => 4-Hydroxy-2-oxohexanoic acid. Reaction R05864. No gene is listed for this step.
13. 4-Hydroxy-2-oxohexanoic acid => Pyruvate + Propanal. Reaction R05298. No gene is listed for this step.
14. Propanal => Propanoyl-CoA. Reaction R09097. No gene is listed for this step.

Benzoate degradation, benzoate => catechol / methylbenzoate => methylcatechol (module M00551, complete in this genome)
1. Benzoate => (1R,6S)-1,6-Dihydroxycyclohexa-2,4-diene-1-carboxylate. Benzoate + NADH + H+ + Oxygen <=> (1R,6S)-1,6-Dihydroxycyclohexa-2,4-diene-1-carboxylate + NAD+ (R05621, EC 1.14.12.10). Catalysed by benzoate/toluate 1,2-dioxygenase subunit alpha: benA (CGQ24_03395); benzoate/toluate 1,2-dioxygenase subunit beta: benB (CGQ24_03390); benzoate/toluate 1,2-dioxygenase reductase component: CGQ24_03385.
2. (1R,6S)-1,6-Dihydroxycyclohexa-2,4-diene-1-carboxylate => Catechol. (1R,6S)-1,6-Dihydroxycyclohexa-2,4-diene-1-carboxylate + NAD+ <=> Catechol + NADH + CO2 + H+ (R00813, EC 1.3.1.25). Catalysed by dihydroxycyclohexadiene carboxylate dehydrogenase: benD (CGQ24_03380).
3. New starting compound: Toluate => cis-1,2-Dihydroxy-4-methylcyclohexa-3,5-diene-1-carboxylate. Toluate + Oxygen + NADH + H+ <=> cis-1,2-Dihydroxy-4-methylcyclohexa-3,5-diene-1-carboxylate + NAD+ (R05290, EC 1.14.12.-). Catalysed by benzoate/toluate 1,2-dioxygenase subunit alpha: benA; benzoate/toluate 1,2-dioxygenase subunit beta: benB; benzoate/toluate 1,2-dioxygenase reductase component: CGQ24_03385.
4. cis-1,2-Dihydroxy-4-methylcyclohexa-3,5-diene-1-carboxylate => 4-Methylcatechol. cis-1,2-Dihydroxy-4-methylcyclohexa-3,5-diene-1-carboxylate + NAD+ <=> 4-Methylcatechol + CO2 + NADH + H+ (R05292, EC 1.3.1.67). Catalysed by dihydroxycyclohexadiene carboxylate dehydrogenase: benD.
5. New starting compound: o-Toluate => 1,2-Dihydroxy-6-methylcyclohexa-3,5-dienecarboxylate. o-Toluate + Oxygen + NADH + H+ <=> 1,2-Dihydroxy-6-methylcyclohexa-3,5-dienecarboxylate + NAD+ (R05428, EC 1.14.12.-). Catalysed by benzoate/toluate 1,2-dioxygenase subunit alpha: benA; benzoate/toluate 1,2-dioxygenase subunit beta: benB; benzoate/toluate 1,2-dioxygenase reductase component: CGQ24_03385.
6. 1,2-Dihydroxy-6-methylcyclohexa-3,5-dienecarboxylate => 2,3-Dihydroxytoluene. 1,2-Dihydroxy-6-methylcyclohexa-3,5-dienecarboxylate + NAD+ <=> 2,3-Dihydroxytoluene + NADH + CO2 + H+ (R05314, EC 1.3.1.68). Catalysed by dihydroxycyclohexadiene carboxylate dehydrogenase: benD.
7. New starting compound: m-Methylbenzoate => 1,6-Dihydroxy-5-methylcyclohexa-2,4-dienecarboxylate. m-Methylbenzoate + NADH + Oxygen + H+ <=> 1,6-Dihydroxy-5-methylcyclohexa-2,4-dienecarboxylate + NAD+ (R05665, EC 1.14.12.-). Catalysed by benzoate/toluate 1,2-dioxygenase subunit alpha: benA; benzoate/toluate 1,2-dioxygenase subunit beta: benB; benzoate/toluate 1,2-dioxygenase reductase component: CGQ24_03385.
8. 1,6-Dihydroxy-5-methylcyclohexa-2,4-dienecarboxylate => 2,3-Dihydroxytoluene. 1,6-Dihydroxy-5-methylcyclohexa-2,4-dienecarboxylate + NAD+ <=> 2,3-Dihydroxytoluene + CO2 + NADH + H+ (R05309, EC 1.3.1.-). Catalysed by dihydroxycyclohexadiene carboxylate dehydrogenase: benD.

Trans-cinnamate degradation, trans-cinnamate => acetyl-CoA (module M00545, complete in this genome)
1. trans-Cinnamate => cis-3-(3-Carboxyethenyl)-3,5-cyclohexadiene-1,2-diol. trans-Cinnamate + Oxygen + NADH + H+ <=> cis-3-(3-Carboxyethenyl)-3,5-cyclohexadiene-1,2-diol + NAD+ (R06783, EC 1.14.12.19). Catalysed by 3-phenylpropionate/trans-cinnamate dioxygenase ferredoxin reductase component: CGQ24_03880, CGQ24_15595; 3-phenylpropionate/trans-cinnamate dioxygenase ferredoxin component: CGQ24_03785.
2. cis-3-(3-Carboxyethenyl)-3,5-cyclohexadiene-1,2-diol => trans-2,3-Dihydroxycinnamate. Reaction R06785. No gene is listed for this step.
3. From the substrate of step 1: trans-Cinnamate => trans-3-Hydroxycinnamate. Reaction R06781. No gene is listed for this step.
4. trans-3-Hydroxycinnamate => trans-2,3-Dihydroxycinnamate. trans-3-Hydroxycinnamate + Oxygen + NADH + H+ <=> trans-2,3-Dihydroxycinnamate + H2O + NAD+ (R06787, EC 1.14.13.127). Catalysed by 3-(3-hydroxy-phenyl)propionate hydroxylase: CGQ24_01995, CGQ24_02700, CGQ24_03815.
5. trans-2,3-Dihydroxycinnamate => 2-Hydroxy-6-ketononatrienedioate. trans-2,3-Dihydroxycinnamate + Oxygen <=> 2-Hydroxy-6-ketononatrienedioate (R06788, EC 1.13.11.16). Catalysed by 2,3-dihydroxyphenylpropionate 1,2-dioxygenase: mhpB (CGQ24_01970), mhpB (CGQ24_03850).
6. 2-Hydroxy-6-ketononatrienedioate => 2-Hydroxy-2,4-pentadienoate. 2-Hydroxy-6-ketononatrienedioate + H2O <=> 2-Hydroxy-2,4-pentadienoate + Fumarate (R06789, EC 3.7.1.14). Catalysed by 2-hydroxy-6-oxonona-2,4-dienedioate hydrolase: CGQ24_01975.
7. 2-Hydroxy-2,4-pentadienoate => 4-Hydroxy-2-oxopentanoate. Reaction R02601 (CGQ24_01980, CGQ24_03845), as in step 5 of module M00569.
8. 4-Hydroxy-2-oxopentanoate => Acetaldehyde. Reaction R00750 (dmpG), as in step 6 of module M00569.
9. Acetaldehyde => Acetyl-CoA. Reaction R00228 (CGQ24_03840), as in step 7 of module M00569.

Xylene degradation, xylene => methylbenzoate (module M00537, partly present)
1. p-Xylene => 4-Methylbenzyl alcohol. Reaction R05288. No gene is listed for this step.
2. 4-Methylbenzyl alcohol => p-Tolualdehyde. 4-Methylbenzyl alcohol + NAD+ <=> p-Tolualdehyde + NADH + H+ (R05282, EC 1.1.1.90). Catalysed by aryl-alcohol dehydrogenase: CGQ24_17585.
3. p-Tolualdehyde => Toluate. p-Tolualdehyde + NADP+ + H2O <=> Toluate + NADPH + H+ (R05289, EC 1.2.1.28). Catalysed by benzaldehyde dehydrogenase (NAD): CGQ24_17590.
4. New starting compound: o-Xylene => 2-Methylbenzyl alcohol. Reaction R05442. No gene is listed for this step.
5. 2-Methylbenzyl alcohol => 2-Methylbenzaldehyde. 2-Methylbenzyl alcohol + NAD+ <=> 2-Methylbenzaldehyde + NADH + H+ (R05348, EC 1.1.1.90). Catalysed by aryl-alcohol dehydrogenase: CGQ24_17585.
6. 2-Methylbenzaldehyde => o-Toluate. 2-Methylbenzaldehyde + NADP+ + H2O <=> o-Toluate + NADPH + H+ (R05663, EC 1.2.1.28). Catalysed by benzaldehyde dehydrogenase (NAD): CGQ24_17590.
7. New starting compound: m-Xylene => 3-Methylbenzyl alcohol. Reaction R05443. No gene is listed for this step.
8. 3-Methylbenzyl alcohol => 3-Methylbenzaldehyde. 3-Methylbenzyl alcohol + NAD+ <=> 3-Methylbenzaldehyde + NADH + H+ (R05347, EC 1.1.1.90). Catalysed by aryl-alcohol dehydrogenase: CGQ24_17585.
9. 3-Methylbenzaldehyde => m-Methylbenzoate. 3-Methylbenzaldehyde + NADP+ + H2O <=> m-Methylbenzoate + NADPH + H+ (R05664, EC 1.2.1.28). Catalysed by benzaldehyde dehydrogenase (NAD): CGQ24_17590.

Catechol ortho-cleavage, catechol => 3-oxoadipate (module M00568, partly present)
1. Catechol => cis,cis-Muconate. Catechol + Oxygen <=> cis,cis-Muconate (R00817, EC 1.13.11.1). Catalysed by catechol 1,2-dioxygenase: catA (CGQ24_03345).
2. cis,cis-Muconate => (S)-5-Oxo-2,5-dihydrofuran-2-acetate. Reaction R06989. No gene is listed for this step.
3. (S)-5-Oxo-2,5-dihydrofuran-2-acetate <=> 2-Oxo-2,3-dihydrofuran-5-acetate (R06990, EC 5.3.3.4). Catalysed by muconolactone D-isomerase: catC (CGQ24_03340).
4. 2-Oxo-2,3-dihydrofuran-5-acetate => 3-Oxoadipate. 2-Oxo-2,3-dihydrofuran-5-acetate + H2O <=> 3-Oxoadipate (R02991, EC 3.1.1.24). Catalysed by 3-oxoadipate enol-lactonase: CGQ24_01435.

Toluene degradation, toluene => benzoate (module M00538, partly present)
1. Toluene => Benzyl alcohol. Reaction R02550. No gene is listed for this step.
2. Benzyl alcohol => Benzaldehyde. Benzyl alcohol + NAD+ <=> Benzaldehyde + NADH + H+ (R01763, EC 1.1.1.90). Catalysed by aryl-alcohol dehydrogenase: CGQ24_17585.
3. Benzaldehyde => Benzoate. Benzaldehyde + NAD+ + H2O <=> Benzoate + NADH + H+ (R01419, EC 1.2.1.28). Catalysed by benzaldehyde dehydrogenase (NAD): CGQ24_17590.

Further reactions
- 2-Hydroxy-5-carboxymethylmuconate semialdehyde => 5-Carboxymethyl-2-hydroxymuconate. 2-Hydroxy-5-carboxymethylmuconate semialdehyde + NAD+ + H2O <=> 5-Carboxymethyl-2-hydroxymuconate + NADH + H+ (R04418, EC 1.2.1.60). Catalysed by 5-carboxymethyl-2-hydroxymuconic-semialdehyde dehydrogenase: hpaE (CGQ24_12270).
- Succinate + 2-Hydroxy-2,4-pentadienoate => 2-Hydroxy-6-oxonona-2,4-diene-1,9-dioate. 2-Hydroxy-2,4-pentadienoate + Succinate <=> 2-Hydroxy-6-oxonona-2,4-diene-1,9-dioate + H2O (R02603, EC 3.7.1.14). Catalysed by 2-hydroxy-6-oxonona-2,4-dienedioate hydrolase: CGQ24_01975.
- 4-Methylcatechol => 3-Methyl-cis,cis-hexadienedioate. 4-Methylcatechol + Oxygen <=> 3-Methyl-cis,cis-hexadienedioate (R05299, EC 1.13.11.1). Catalysed by catechol 1,2-dioxygenase: catA.
- Toluate => cis-1,2-Dihydroxy-4-methylcyclohexa-3,5-diene-1-carboxylate. Toluate + Oxygen + NADPH + H+ <=> cis-1,2-Dihydroxy-4-methylcyclohexa-3,5-diene-1-carboxylate + NADP+ (R05291, EC 1.14.12.-). Catalysed by benzoate/toluate 1,2-dioxygenase subunit alpha: benA; benzoate/toluate 1,2-dioxygenase subunit beta: benB; benzoate/toluate 1,2-dioxygenase reductase component: CGQ24_03385.
- cis-1,2-Dihydroxy-4-methylcyclohexa-3,5-diene-1-carboxylate => 4-Methylcatechol. cis-1,2-Dihydroxy-4-methylcyclohexa-3,5-diene-1-carboxylate + NADP+ <=> 4-Methylcatechol + CO2 + NADPH + H+ (R05293, EC 1.3.1.67). Catalysed by dihydroxycyclohexadiene carboxylate dehydrogenase: benD.
- 3,4-Dihydroxybenzoate => 3-Carboxy-cis,cis-muconate. 3,4-Dihydroxybenzoate + Oxygen <=> 3-Carboxy-cis,cis-muconate (R01631, EC 1.13.11.3). Catalysed by protocatechuate 3,4-dioxygenase, alpha subunit: pcaG (CGQ24_01445); protocatechuate 3,4-dioxygenase, beta subunit: pcaH (CGQ24_01450).
- 3-Carboxy-cis,cis-muconate => 2-Carboxy-2,5-dihydro-5-oxofuran-2-acetate. 2-Carboxy-2,5-dihydro-5-oxofuran-2-acetate <=> 3-Carboxy-cis,cis-muconate (R03307, EC 5.5.1.2). Catalysed by 3-carboxy-cis,cis-muconate cycloisomerase: CGQ24_01440.
- 2-Carboxy-2,5-dihydro-5-oxofuran-2-acetate => 2-Oxo-2,3-dihydrofuran-5-acetate. 2-Carboxy-2,5-dihydro-5-oxofuran-2-acetate <=> 2-Oxo-2,3-dihydrofuran-5-acetate + CO2 (R03470, EC 4.1.1.44). Catalysed by 4-carboxymuconolactone decarboxylase: pcaC (CGQ24_01430), CGQ24_02135.
- 4-Hydroxybenzoate => 3,4-Dihydroxybenzoate. 4-Hydroxybenzoate + Oxygen + NADPH + H+ <=> 3,4-Dihydroxybenzoate + NADP+ + H2O (R01298, EC 1.14.13.2). Catalysed by p-hydroxybenzoate 3-monooxygenase: CGQ24_01455.
- Benzoate => (1R,6S)-1,6-Dihydroxycyclohexa-2,4-diene-1-carboxylate. Benzoate + NADPH + H+ + Oxygen <=> (1R,6S)-1,6-Dihydroxycyclohexa-2,4-diene-1-carboxylate + NADP+ (R05622, EC 1.14.12.10). Catalysed by benzoate/toluate 1,2-dioxygenase subunit alpha: benA; benzoate/toluate 1,2-dioxygenase subunit beta: benB; benzoate/toluate 1,2-dioxygenase reductase component: CGQ24_03385.
- 2,3-Dihydroxytoluene => 2-Hydroxy-6-keto-2,4-heptadienoate. 2,3-Dihydroxytoluene + Oxygen <=> 2-Hydroxy-6-keto-2,4-heptadienoate (R04089, EC 1.13.11.2). Catalysed by catechol 2,3-dioxygenase: CGQ24_02725, CGQ24_11530.
- 3-Hydroxybenzaldehyde => 3-Hydroxybenzoate. 3-Hydroxybenzaldehyde + NAD+ + H2O <=> 3-Hydroxybenzoate + NADH + H+ (R07667, EC 1.2.1.28). Catalysed by benzaldehyde dehydrogenase (NAD): CGQ24_17590.
- 4-Hydroxyphenylacetate => 3,4-Dihydroxyphenylacetate. 4-Hydroxyphenylacetate + Oxygen + NADH + H+ <=> 3,4-Dihydroxyphenylacetate + NAD+ + H2O (R02698, EC 1.14.14.9). Catalysed by anthranilate 3-monooxygenase (FAD) / 4-hydroxyphenylacetate 3-monooxygenase: CGQ24_03165.
- 3-Vinylcatechol => 2-Hydroxy-6-oxoocta-2,4,7-trienoate. 3-Vinylcatechol + Oxygen <=> 2-Hydroxy-6-oxoocta-2,4,7-trienoate (R05404, EC 1.13.11.2). Catalysed by catechol 2,3-dioxygenase: CGQ24_02725, CGQ24_11530.
- 2-Hydroxy-6-oxoocta-2,4,7-trienoate => Acrylic acid + 2-Hydroxy-2,4-pentadienoate. 2-Hydroxy-6-oxoocta-2,4,7-trienoate + H2O <=> 2-Hydroxy-2,4-pentadienoate + Acrylic acid (R05362, EC 3.7.1.9). Catalysed by 2-hydroxymuconate-semialdehyde hydrolase: CGQ24_03875.
- 2-Chloromaleylacetate => 2-Maleylacetate. 2-Chloromaleylacetate + NADH <=> 2-Maleylacetate + NAD+ + Cl- (R05355, EC 1.3.1.32). Catalysed by maleylacetate reductase: CGQ24_02145, CGQ24_03225.
- 3-(3-Hydroxyphenyl)propanoic acid => 3-(2,3-Dihydroxyphenyl)propanoate. 3-(3-Hydroxyphenyl)propanoic acid + Oxygen + NADH + H+ <=> 3-(2,3-Dihydroxyphenyl)propanoate + H2O + NAD+ (R06786, EC 1.14.13.127). Catalysed by 3-(3-hydroxy-phenyl)propionate hydroxylase: CGQ24_01995, CGQ24_02700, CGQ24_03815.
- 3-(2,3-Dihydroxyphenyl)propanoate => 2-Hydroxy-6-oxonona-2,4-diene-1,9-dioate. 3-(2,3-Dihydroxyphenyl)propanoate + Oxygen <=> 2-Hydroxy-6-oxonona-2,4-diene-1,9-dioate (R04376, EC 1.13.11.16). Catalysed by 2,3-dihydroxyphenylpropionate 1,2-dioxygenase: mhpB.
- Phenylpropanoate => cis-3-(Carboxy-ethyl)-3,5-cyclo-hexadiene-1,2-diol. Phenylpropanoate + Oxygen + NADH + H+ <=> cis-3-(Carboxy-ethyl)-3,5-cyclo-hexadiene-1,2-diol + NAD+ (R06782, EC 1.14.12.19). Catalysed by 3-phenylpropionate/trans-cinnamate dioxygenase ferredoxin reductase component: CGQ24_03880, CGQ24_15595; 3-phenylpropionate/trans-cinnamate dioxygenase ferredoxin component: CGQ24_03785.
- 1-Hydroxymethylnaphthalene => 1-Naphthaldehyde. 1-Hydroxymethylnaphthalene + NAD+ <=> 1-Naphthaldehyde + NADH + H+ (R06917, EC 1.1.1.1). Catalysed by alcohol dehydrogenase, propanol-preferring: CGQ24_01270, CGQ24_01640, CGQ24_09895.
- (2-Naphthyl)methanol => 2-Naphthaldehyde. (2-Naphthyl)methanol + NAD+ <=> 2-Naphthaldehyde + NADH + H+ (R06927, EC 1.1.1.1). Catalysed by alcohol dehydrogenase, propanol-preferring: CGQ24_01270, CGQ24_01640, CGQ24_09895.
- 2-Bromomaleylacetate => 2-Maleylacetate. 2-Bromomaleylacetate + NADH + H+ <=> 2-Maleylacetate + NAD+ + Bromide (R07781, EC 1.3.1.32). Catalysed by maleylacetate reductase: CGQ24_02145, CGQ24_03225.
- 2-Fluorobenzoate => 6-Fluorocyclohexadiene-cis,cis-1,2-diol-1-carboxylate. 2-Fluorobenzoate + NADH + H+ + Oxygen <=> 6-Fluorocyclohexadiene-cis,cis-1,2-diol-1-carboxylate + NAD+ (R08101, EC 1.14.12.10). Catalysed by benzoate/toluate 1,2-dioxygenase subunit alpha: benA; benzoate/toluate 1,2-dioxygenase subunit beta: benB; benzoate/toluate 1,2-dioxygenase reductase component: CGQ24_03385.
- 3-Fluorobenzoate => 5-Fluorocyclohexadiene-cis,cis-1,2-diol-1-carboxylate. 3-Fluorobenzoate + NADH + H+ + Oxygen <=> 5-Fluorocyclohexadiene-cis,cis-1,2-diol-1-carboxylate + NAD+ (R08109, EC 1.14.12.10). Catalysed by benzoate/toluate 1,2-dioxygenase subunit alpha: benA; benzoate/toluate 1,2-dioxygenase subunit beta: benB; benzoate/toluate 1,2-dioxygenase reductase component: CGQ24_03385.
- 5-Fluorocyclohexadiene-cis,cis-1,2-diol-1-carboxylate => 4-Fluorocatechol. 5-Fluorocyclohexadiene-cis,cis-1,2-diol-1-carboxylate + NAD+ <=> 4-Fluorocatechol + NADH + CO2 + H+ (R08112, EC 1.3.1.25). Catalysed by dihydroxycyclohexadiene carboxylate dehydrogenase: benD.
- 4-Fluorobenzoate => 4-Fluorocyclohexadiene-cis,cis-1,2-diol-1-carboxylate. 4-Fluorobenzoate + NADH + H+ + Oxygen <=> 4-Fluorocyclohexadiene-cis,cis-1,2-diol-1-carboxylate + NAD+ (R08110, EC 1.14.12.10). Catalysed by benzoate/toluate 1,2-dioxygenase subunit alpha: benA; benzoate/toluate 1,2-dioxygenase subunit beta: benB; benzoate/toluate 1,2-dioxygenase reductase component: CGQ24_03385.
- 4-Fluorocyclohexadiene-cis,cis-1,2-diol-1-carboxylate => 4-Fluorocatechol. 4-Fluorocyclohexadiene-cis,cis-1,2-diol-1-carboxylate + NAD+ <=> 4-Fluorocatechol + NADH + CO2 + H+ (R08113, EC 1.3.1.25). Catalysed by dihydroxycyclohexadiene carboxylate dehydrogenase: benD.

Modules complete in this genome
- Trans-cinnamate degradation, trans-cinnamate => acetyl-CoA (M00545)
- Benzoate degradation, benzoate => catechol / methylbenzoate => methylcatechol (M00551)
- Catechol meta-cleavage, catechol => acetyl-CoA / 4-methylcatechol => propanoyl-CoA (M00569)
